Pathway: Biosynthesis of cofactors - Chryseobacterium fluminis
KEGG pathway cflu01240
Organism: Chryseobacterium fluminis (Prokaryotes > Bacteria > Bacteroidota > Chryseobacterium)
The steps and any description are KEGG's general ones. This genome's genes are matched to them by orthology.
Class: Pathway map

[Tetrahydrofolate biosynthesis, GTP => THF (module M00126, complete in this genome)]
1. GTP => Formamidopyrimidine nucleoside triphosphate. GTP + H2O <=> Formamidopyrimidine nucleoside triphosphate (R00428, EC 3.5.4.16). Catalysed by GTP cyclohydrolase IA: folE (ODZ84_16680).
2. Formamidopyrimidine nucleoside triphosphate => 2,5-Diaminopyrimidine nucleoside triphosphate. Formamidopyrimidine nucleoside triphosphate + H2O <=> 2,5-Diaminopyrimidine nucleoside triphosphate + Formate (R05046, EC 3.5.4.16). Catalysed by GTP cyclohydrolase IA: folE.
3. 2,5-Diaminopyrimidine nucleoside triphosphate <=> 2,5-Diamino-6-(5'-triphosphoryl-3',4'-trihydroxy-2'-oxopentyl)-amino-4-oxopyrimidine (R05048, EC 3.5.4.16). Catalysed by GTP cyclohydrolase IA: folE.
4. 2,5-Diamino-6-(5'-triphosphoryl-3',4'-trihydroxy-2'-oxopentyl)-amino-4-oxopyrimidine => 7,8-Dihydroneopterin 3'-triphosphate. 7,8-Dihydroneopterin 3'-triphosphate + H2O <=> 2,5-Diamino-6-(5'-triphosphoryl-3',4'-trihydroxy-2'-oxopentyl)-amino-4-oxopyrimidine (R04639, EC 3.5.4.16). Catalysed by GTP cyclohydrolase IA: folE.
5. 7,8-Dihydroneopterin 3'-triphosphate => Dihydroneopterin phosphate. Reaction R04638. No gene is listed for this step.
6. Dihydroneopterin phosphate => 7,8-Dihydroneopterin. Reaction R04621. No gene is listed for this step.
* Alternative to steps 5-6: 7,8-Dihydroneopterin 3'-triphosphate => 7,8-Dihydroneopterin. 7,8-Dihydroneopterin 3'-triphosphate + 3 H2O <=> 7,8-Dihydroneopterin + 3 Orthophosphate (R04620, EC 3.1.3.1). Catalysed by alkaline phosphatase: ODZ84_06380.
7. 7,8-Dihydroneopterin => 6-(Hydroxymethyl)-7,8-dihydropterin. 7,8-Dihydroneopterin <=> Glycolaldehyde + 6-(Hydroxymethyl)-7,8-dihydropterin (R03504, EC 4.1.2.25). Catalysed by 7,8-dihydroneopterin aldolase/epimerase/oxygenase: folB (ODZ84_10245).
8. 6-(Hydroxymethyl)-7,8-dihydropterin => 6-Hydroxymethyl-7,8-dihydropterin diphosphate. ATP + 6-(Hydroxymethyl)-7,8-dihydropterin <=> AMP + 6-Hydroxymethyl-7,8-dihydropterin diphosphate (R03503, EC 2.7.6.3). Catalysed by 2-amino-4-hydroxy-6-hydroxymethyldihydropteridine diphosphokinase: folK (ODZ84_10050).
9. From the product of step 7: 6-(Hydroxymethyl)-7,8-dihydropterin => Dihydropteroate. 6-(Hydroxymethyl)-7,8-dihydropterin + 4-Aminobenzoate <=> Dihydropteroate + H2O (R03066, EC 2.5.1.15). Catalysed by dihydropteroate synthase: folP (ODZ84_20825).
10. From the product of step 8: 6-Hydroxymethyl-7,8-dihydropterin diphosphate => Dihydropteroate. 6-Hydroxymethyl-7,8-dihydropterin diphosphate + 4-Aminobenzoate <=> Diphosphate + Dihydropteroate (R03067, EC 2.5.1.15). Catalysed by dihydropteroate synthase: folP.
11. Dihydropteroate => Dihydrofolate. ATP + Dihydropteroate + L-Glutamate <=> ADP + Orthophosphate + Dihydrofolate (R02237, EC 6.3.2.12, 6.3.2.17). Catalysed by dihydrofolate synthase / folylpolyglutamate synthase: ODZ84_14400.
12. Dihydrofolate <=> Tetrahydrofolate. Tetrahydrofolate + NAD+ <=> Dihydrofolate + NADH + H+ (R00936, EC 1.5.1.3). Catalysed by dihydrofolate reductase: ODZ84_17525. Alternatively: Tetrahydrofolate + NADP+ <=> Dihydrofolate + NADPH + H+ (R00939, EC 1.5.1.3). Catalysed by dihydrofolate reductase: ODZ84_17525.

[Pyrimidine ribonucleotide biosynthesis, UMP => UDP/UTP,CDP/CTP (module M00052, complete in this genome)]
1. UMP <=> UDP. ATP + UMP <=> ADP + UDP (R00158, EC 2.7.4.22). Catalysed by uridylate kinase: pyrH (ODZ84_01600).
2. UDP <=> UTP. ATP + UDP <=> ADP + UTP (R00156, EC 2.7.4.6). Catalysed by nucleoside-diphosphate kinase: ODZ84_00750.
3. UTP => CTP. ATP + UTP + Ammonia <=> ADP + Orthophosphate + CTP (R00571, EC 6.3.4.2). Catalysed by CTP synthase: ODZ84_11105. Alternatively: ATP + UTP + L-Glutamine + H2O <=> ADP + Orthophosphate + CTP + L-Glutamate (R00573, EC 6.3.4.2). Catalysed by CTP synthase: ODZ84_11105.
4. CTP <=> CDP. ATP + CDP <=> ADP + CTP (R00570, EC 2.7.4.6). Catalysed by nucleoside-diphosphate kinase: ODZ84_00750.

[NAD biosynthesis, aspartate => quinolinate => NAD (module M00115, complete in this genome)]
1. L-Aspartate => Iminoaspartate. L-Aspartate + Oxygen <=> Iminoaspartate + Hydrogen peroxide (R00481, EC 1.4.3.16). Catalysed by L-aspartate oxidase: nadB (ODZ84_15510).
2. Iminoaspartate => Quinolinate. Quinolinate + 2 H2O + Orthophosphate <=> Iminoaspartate + Glycerone phosphate (R04292, EC 2.5.1.72). Catalysed by quinolinate synthase: nadA (ODZ84_10220).
3. Quinolinate => Nicotinate D-ribonucleotide. Nicotinate D-ribonucleotide + Diphosphate + CO2 <=> Quinolinate + 5-Phospho-alpha-D-ribose 1-diphosphate (R03348, EC 2.4.2.19). Catalysed by nicotinate-nucleotide pyrophosphorylase (carboxylating): nadC (ODZ84_15505).
4. Nicotinate D-ribonucleotide => Deamino-NAD+. ATP + Nicotinate D-ribonucleotide <=> Diphosphate + Deamino-NAD+ (R03005, EC 2.7.7.18). Catalysed by nicotinate-nucleotide adenylyltransferase: nadD (ODZ84_16520).
5. Deamino-NAD+ => NAD+. ATP + Deamino-NAD+ + Ammonia <=> AMP + Diphosphate + NAD+ (R00189, EC 6.3.1.5). Catalysed by NAD+ synthase: nadE (ODZ84_08465).

[Coenzyme A biosynthesis, pantothenate => CoA (module M00120, complete in this genome)]
1. Pantothenate => D-4'-Phosphopantothenate. ATP + Pantothenate <=> ADP + D-4'-Phosphopantothenate (R03018, EC 2.7.1.33). Catalysed by type III pantothenate kinase: ODZ84_15025.
2. D-4'-Phosphopantothenate => (R)-4'-Phosphopantothenoyl-L-cysteine. CTP + D-4'-Phosphopantothenate + L-Cysteine <=> CMP + Diphosphate + (R)-4'-Phosphopantothenoyl-L-cysteine (R04231, EC 6.3.2.5). Catalysed by phosphopantothenoylcysteine decarboxylase / phosphopantothenate---cysteine ligase: coaBC (ODZ84_13205).
3. (R)-4'-Phosphopantothenoyl-L-cysteine => Pantetheine 4'-phosphate. (R)-4'-Phosphopantothenoyl-L-cysteine <=> Pantetheine 4'-phosphate + CO2 (R03269, EC 4.1.1.36). Catalysed by phosphopantothenoylcysteine decarboxylase / phosphopantothenate---cysteine ligase: coaBC.
4. Pantetheine 4'-phosphate => Dephospho-CoA. ATP + Pantetheine 4'-phosphate <=> Diphosphate + Dephospho-CoA (R03035, EC 2.7.7.3). Catalysed by pantetheine-phosphate adenylyltransferase: coaD (ODZ84_17540).
5. Dephospho-CoA => CoA. ATP + Dephospho-CoA <=> ADP + CoA (R00130, EC 2.7.1.24). Catalysed by dephospho-CoA kinase: coaE (ODZ84_11625).

[Biotin biosynthesis, pimeloyl-ACP/CoA => biotin (module M00123, complete in this genome)]
1. Pimeloyl-[acyl-carrier protein] => 8-Amino-7-oxononanoate. Pimeloyl-[acyl-carrier protein] + L-Alanine <=> 8-Amino-7-oxononanoate + Acyl-carrier protein + CO2 (R10124, EC 2.3.1.47). Catalysed by 8-amino-7-oxononanoate synthase: ODZ84_02215.
2. New starting compound: Pimeloyl-CoA => 8-Amino-7-oxononanoate. Pimeloyl-CoA + L-Alanine <=> 8-Amino-7-oxononanoate + CoA + CO2 (R03210, EC 2.3.1.47). Catalysed by 8-amino-7-oxononanoate synthase: ODZ84_02215.
3. 8-Amino-7-oxononanoate => 7,8-Diaminononanoate. S-Adenosyl-L-methionine + 8-Amino-7-oxononanoate <=> S-Adenosyl-4-methylthio-2-oxobutanoate + 7,8-Diaminononanoate (R03231, EC 2.6.1.62). Catalysed by adenosylmethionine---8-amino-7-oxononanoate aminotransferase: bioA (ODZ84_02230).
4. 7,8-Diaminononanoate => Dethiobiotin. ATP + 7,8-Diaminononanoate + CO2 <=> ADP + Orthophosphate + Dethiobiotin (R03182, EC 6.3.3.3). Catalysed by dethiobiotin synthetase: bioD (ODZ84_02220).
5. Dethiobiotin => Biotin. Dethiobiotin + Sulfur donor + 2 S-Adenosyl-L-methionine + 2 e- + 2 H+ <=> Biotin + 2 L-Methionine + 2 5'-Deoxyadenosine (R01078, EC 2.8.1.6). Catalysed by biotin synthase: bioB (ODZ84_02225).

[Adenine ribonucleotide biosynthesis, IMP => ADP,ATP (module M00049, complete in this genome)]
1. IMP => N6-(1,2-Dicarboxyethyl)-AMP. GTP + IMP + L-Aspartate <=> GDP + Orthophosphate + N6-(1,2-Dicarboxyethyl)-AMP (R01135, EC 6.3.4.4). Catalysed by adenylosuccinate synthase: ODZ84_14015, ODZ84_20035.
2. N6-(1,2-Dicarboxyethyl)-AMP => AMP. N6-(1,2-Dicarboxyethyl)-AMP <=> Fumarate + AMP (R01083, EC 4.3.2.2). Catalysed by adenylosuccinate lyase: purB (ODZ84_04695).
3. AMP => ADP. ATP + AMP <=> 2 ADP (R00127, EC 2.7.4.3). Catalysed by adenylate kinase: ODZ84_20005.
4. ADP => ATP. ATP + NDP <=> ADP + Nucleoside triphosphate (R00331, EC 2.7.4.6). Catalysed by nucleoside-diphosphate kinase: ODZ84_00750.

[Lipoic acid biosynthesis, plants and bacteria, octanoyl-ACP => dihydrolipoyl-E2/H (module M00881, complete in this genome)]
1. Octanoyl-[acp] => [Lipoyl-carrier protein E2]-N6-octanoyl-L-lysine. Octanoyl-[acp] + Lipoyl-carrier protein E2 <=> [Lipoyl-carrier protein E2]-N6-octanoyl-L-lysine + Acyl-carrier protein (R12427, EC 2.3.1.181). Catalysed by lipoyl(octanoyl) transferase: lipB (ODZ84_21510).
2. [Lipoyl-carrier protein E2]-N6-octanoyl-L-lysine => Enzyme N6-(dihydrolipoyl)lysine. [Lipoyl-carrier protein E2]-N6-octanoyl-L-lysine + [Fe-S] cluster scaffold protein carrying a [4Fe-4S]2+ cluster + 2 S-Adenosyl-L-methionine + 2 Reduced [2Fe-2S] ferredoxin + 8 H+ <=> Enzyme N6-(dihydrolipoyl)lysine + [Fe-S] cluster scaffold protein + 2 Hydrogen sulfide + 4 Fe2+ + 2 L-Methionine + 2 5'-Deoxyadenosine + 2 Oxidized [2Fe-2S] ferredoxin (R12423, EC 2.8.1.8). Catalysed by lipoyl synthase: lipA (ODZ84_20260).
3. From the substrate of step 1: Octanoyl-[acp] => [Glycine cleavage system H]-N6-octanoyl-L-lysine. Octanoyl-[acp] + Glycine cleavage system H <=> [Glycine cleavage system H]-N6-octanoyl-L-lysine + Acyl-carrier protein (R12428, EC 2.3.1.181). Catalysed by lipoyl(octanoyl) transferase: lipB.
4. [Glycine cleavage system H]-N6-octanoyl-L-lysine => Dihydrolipoylprotein. [Glycine cleavage system H]-N6-octanoyl-L-lysine + [Fe-S] cluster scaffold protein carrying a [4Fe-4S]2+ cluster + 2 S-Adenosyl-L-methionine + 2 Reduced [2Fe-2S] ferredoxin + 8 H+ <=> Dihydrolipoylprotein + [Fe-S] cluster scaffold protein + 2 Hydrogen sulfide + 4 Fe2+ + 2 L-Methionine + 2 5'-Deoxyadenosine + 2 Oxidized [2Fe-2S] ferredoxin (R12424, EC 2.8.1.8). Catalysed by lipoyl synthase: lipA.

[Riboflavin biosynthesis, plants and bacteria, GTP => riboflavin/FMN/FAD (module M00125, partly present)]
1. GTP => 2,5-Diamino-6-(5-phospho-D-ribosylamino)pyrimidin-4(3H)-one. GTP + 4 H2O <=> Formate + 2,5-Diamino-6-(5-phospho-D-ribosylamino)pyrimidin-4(3H)-one + 2 Orthophosphate (R00425, EC 3.5.4.25). Catalysed by GTP cyclohydrolase II: ribA (ODZ84_06470), ribA (ODZ84_16770); 3,4-dihydroxy 2-butanone 4-phosphate synthase / GTP cyclohydrolase II: ribB (ODZ84_10075).
2. 2,5-Diamino-6-(5-phospho-D-ribosylamino)pyrimidin-4(3H)-one => 5-Amino-6-(5'-phosphoribosylamino)uracil. 2,5-Diamino-6-(5-phospho-D-ribosylamino)pyrimidin-4(3H)-one + H2O <=> 5-Amino-6-(5'-phosphoribosylamino)uracil + Ammonia (R03459, EC 3.5.4.26). Catalysed by diaminohydroxyphosphoribosylaminopyrimidine deaminase / 5-amino-6-(5-phosphoribosylamino)uracil reductase: ribD (ODZ84_17795).
3. 5-Amino-6-(5'-phosphoribosylamino)uracil => 5-Amino-6-(5'-phospho-D-ribitylamino)uracil. 5-Amino-6-(5'-phospho-D-ribitylamino)uracil + NADP+ <=> 5-Amino-6-(5'-phosphoribosylamino)uracil + NADPH + H+ (R03458, EC 1.1.1.193). Catalysed by diaminohydroxyphosphoribosylaminopyrimidine deaminase / 5-amino-6-(5-phosphoribosylamino)uracil reductase: ribD.
4. 5-Amino-6-(5'-phospho-D-ribitylamino)uracil => 5-Amino-6-(1-D-ribitylamino)uracil. Reaction R07280. No gene is listed for this step.
5. New starting compound: D-Ribulose 5-phosphate => L-3,4-Dihydroxybutan-2-one 4-phosphate. D-Ribulose 5-phosphate <=> L-3,4-Dihydroxybutan-2-one 4-phosphate + Formate (R07281, EC 4.1.99.12). Catalysed by 3,4-dihydroxy 2-butanone 4-phosphate synthase: ribB (ODZ84_05660); 3,4-dihydroxy 2-butanone 4-phosphate synthase / GTP cyclohydrolase II: ribB.
6. 5-Amino-6-(1-D-ribitylamino)uracil + L-3,4-Dihydroxybutan-2-one 4-phosphate => 6,7-Dimethyl-8-(D-ribityl)lumazine. 5-Amino-6-(1-D-ribitylamino)uracil + L-3,4-Dihydroxybutan-2-one 4-phosphate <=> 6,7-Dimethyl-8-(D-ribityl)lumazine + 2 H2O + Orthophosphate (R04457, EC 2.5.1.78). Catalysed by 6,7-dimethyl-8-ribityllumazine synthase: ribH (ODZ84_14800).
7. 6,7-Dimethyl-8-(D-ribityl)lumazine => Riboflavin. 2 6,7-Dimethyl-8-(D-ribityl)lumazine <=> Riboflavin + 5-Amino-6-(1-D-ribitylamino)uracil (R00066, EC 2.5.1.9). Catalysed by riboflavin synthase: ODZ84_11950.
8. Riboflavin => FMN. ATP + Riboflavin <=> ADP + FMN (R00549, EC 2.7.1.26). Catalysed by riboflavin kinase / FMN adenylyltransferase: ODZ84_02660.
9. FMN => FAD. ATP + FMN <=> Diphosphate + FAD (R00161, EC 2.7.7.2). Catalysed by riboflavin kinase / FMN adenylyltransferase: ODZ84_02660.

[Heme biosynthesis, plants and bacteria, glutamate => heme (module M00121, partly present)]
1. L-Glutamate => L-Glutamyl-tRNA(Glu). Reaction R05578. No gene is listed for this step.
2. L-Glutamyl-tRNA(Glu) => (S)-4-Amino-5-oxopentanoate. L-Glutamyl-tRNA(Glu) + NADPH + H+ <=> (S)-4-Amino-5-oxopentanoate + tRNA(Glu) + NADP+ (R04109, EC 1.2.1.70). Catalysed by glutamyl-tRNA reductase: hemA (ODZ84_14935).
3. (S)-4-Amino-5-oxopentanoate => 5-Aminolevulinate. 5-Aminolevulinate <=> (S)-4-Amino-5-oxopentanoate (R02272, EC 5.4.3.8). Catalysed by glutamate-1-semialdehyde 2,1-aminomutase: hemL (ODZ84_08350).
4. 5-Aminolevulinate => Porphobilinogen. 2 5-Aminolevulinate <=> Porphobilinogen + 2 H2O (R00036, EC 4.2.1.24). Catalysed by porphobilinogen synthase: hemB (ODZ84_08895).
5. Porphobilinogen => Hydroxymethylbilane. 4 Porphobilinogen + H2O <=> Hydroxymethylbilane + 4 Ammonia (R00084, EC 2.5.1.61). Catalysed by hydroxymethylbilane synthase: hemC (ODZ84_14930).
6. Hydroxymethylbilane => Uroporphyrinogen III. Hydroxymethylbilane <=> Uroporphyrinogen III + H2O (R03165, EC 4.2.1.75). Catalysed by uroporphyrinogen-III synthase: ODZ84_14925, ODZ84_15290.
7. Uroporphyrinogen III => Coproporphyrinogen III. Reaction R03197. No gene is listed for this step.
8. Coproporphyrinogen III => Protoporphyrinogen IX. Coproporphyrinogen III + 2 S-Adenosyl-L-methionine <=> Protoporphyrinogen IX + 2 CO2 + 2 L-Methionine + 2 5'-Deoxyadenosine (R06895, EC 1.3.98.3). Catalysed by oxygen-independent coproporphyrinogen III oxidase: hemN (ODZ84_22160).
9. Protoporphyrinogen IX => Protoporphyrin. Protoporphyrinogen IX + 3 Acceptor <=> Protoporphyrin + 3 Reduced acceptor (R12605, EC 1.3.99.-). Catalysed by protoporphyrinogen IX oxidase: ODZ84_21365.
10. Protoporphyrin => Heme. Protoporphyrin + Fe2+ <=> Heme + 2 H+ (R00310, EC 4.98.1.1). Catalysed by protoporphyrin/coproporphyrin ferrochelatase: hemH (ODZ84_10120).

[Pimeloyl-ACP biosynthesis, BioC-BioH pathway, malonyl-ACP => pimeloyl-ACP (module M00572, partly present)]
1. Malonyl-[acyl-carrier protein] => Malonyl-[acp] methyl ester. Reaction R09543. No gene is listed for this step.
2. Malonyl-[acp] methyl ester => 3-Ketoglutaryl-[acp] methyl ester. Malonyl-[acp] methyl ester + Malonyl-[acyl-carrier protein] <=> 3-Ketoglutaryl-[acp] methyl ester + CO2 + Acyl-carrier protein (R10115, EC 2.3.1.179, 2.3.1.41). Catalysed by 3-oxoacyl-[acyl-carrier-protein] synthase I: ODZ84_12620; 3-oxoacyl-[acyl-carrier-protein] synthase II: fabF (ODZ84_11575), ODZ84_12560, fabF (ODZ84_15155).
3. 3-Ketoglutaryl-[acp] methyl ester => 3-Hydroxyglutaryl-[acp] methyl ester. 3-Ketoglutaryl-[acp] methyl ester + NADPH + H+ <=> 3-Hydroxyglutaryl-[acp] methyl ester + NADP+ (R10116, EC 1.1.1.100). Catalysed by 3-oxoacyl-[acyl-carrier protein] reductase: ODZ84_02330, ODZ84_02465, fabG (ODZ84_12625), fabG (ODZ84_14215).
4. 3-Hydroxyglutaryl-[acp] methyl ester => Enoylglutaryl-[acp] methyl ester. 3-Hydroxyglutaryl-[acp] methyl ester <=> Enoylglutaryl-[acp] methyl ester + H2O (R10117, EC 4.2.1.59). Catalysed by 3-hydroxyacyl-[acyl-carrier-protein] dehydratase: ODZ84_12585.
5. Enoylglutaryl-[acp] methyl ester => Glutaryl-[acp] methyl ester. Enoylglutaryl-[acp] methyl ester + NADPH + H+ <=> Glutaryl-[acp] methyl ester + NADP+ (R10118, EC 1.3.1.10). Catalysed by enoyl-[acyl-carrier protein] reductase I: ODZ84_00985.
6. Glutaryl-[acp] methyl ester => 3-Ketopimeloyl-[acp] methyl ester. Glutaryl-[acp] methyl ester + Malonyl-[acyl-carrier protein] <=> 3-Ketopimeloyl-[acp] methyl ester + CO2 + Acyl-carrier protein (R10119, EC 2.3.1.179, 2.3.1.41). Catalysed by 3-oxoacyl-[acyl-carrier-protein] synthase I: ODZ84_12620; 3-oxoacyl-[acyl-carrier-protein] synthase II: fabF, ODZ84_12560.
7. 3-Ketopimeloyl-[acp] methyl ester => 3-Hydroxypimeloyl-[acp] methyl ester. 3-Ketopimeloyl-[acp] methyl ester + NADPH + H+ <=> 3-Hydroxypimeloyl-[acp] methyl ester + NADP+ (R10120, EC 1.1.1.100). Catalysed by 3-oxoacyl-[acyl-carrier protein] reductase: ODZ84_02330, ODZ84_02465, fabG.
8. 3-Hydroxypimeloyl-[acp] methyl ester => Enoylpimeloyl-[acp] methyl ester. 3-Hydroxypimeloyl-[acp] methyl ester <=> Enoylpimeloyl-[acp] methyl ester + H2O (R10121, EC 4.2.1.59). Catalysed by 3-hydroxyacyl-[acyl-carrier-protein] dehydratase: ODZ84_12585.
9. Enoylpimeloyl-[acp] methyl ester => Pimeloyl-[acyl-carrier protein] methyl ester. Enoylpimeloyl-[acp] methyl ester + NADPH + H+ <=> Pimeloyl-[acyl-carrier protein] methyl ester + NADP+ (R10122, EC 1.3.1.10). Catalysed by enoyl-[acyl-carrier protein] reductase I: ODZ84_00985.
10. Pimeloyl-[acyl-carrier protein] methyl ester => Pimeloyl-[acyl-carrier protein]. Reaction R09725. No gene is listed for this step.

[Menaquinone biosynthesis, chorismate (+ polyprenyl-PP) => menaquinol (module M00116, partly present)]
1. Chorismate <=> Isochorismate. Reaction R01717. No gene is listed for this step.
2. Isochorismate => 2-Succinyl-5-enolpyruvyl-6-hydroxy-3-cyclohexene-1-carboxylate. Isochorismate + 2-Oxoglutarate <=> 2-Succinyl-5-enolpyruvyl-6-hydroxy-3-cyclohexene-1-carboxylate + CO2 (R08165, EC 2.2.1.9). Catalysed by 2-succinyl-5-enolpyruvyl-6-hydroxy-3-cyclohexene-1-carboxylate synthase: menD (ODZ84_13485).
3. 2-Succinyl-5-enolpyruvyl-6-hydroxy-3-cyclohexene-1-carboxylate => (1R,6R)-6-Hydroxy-2-succinylcyclohexa-2,4-diene-1-carboxylate. Reaction R08166. No gene is listed for this step.
4. (1R,6R)-6-Hydroxy-2-succinylcyclohexa-2,4-diene-1-carboxylate => 2-Succinylbenzoate. 2-Succinylbenzoate + H2O <=> (1R,6R)-6-Hydroxy-2-succinylcyclohexa-2,4-diene-1-carboxylate (R04031, EC 4.2.1.113). Catalysed by o-succinylbenzoate synthase: menC (ODZ84_08115).
5. 2-Succinylbenzoate => 2-Succinylbenzoyl-CoA. ATP + 2-Succinylbenzoate + CoA <=> AMP + Diphosphate + 2-Succinylbenzoyl-CoA (R04030, EC 6.2.1.26). Catalysed by o-succinylbenzoate---CoA ligase: ODZ84_10555.
6. 2-Succinylbenzoyl-CoA => 1,4-Dihydroxy-2-naphthoyl-CoA. 2-Succinylbenzoyl-CoA <=> 1,4-Dihydroxy-2-naphthoyl-CoA + H2O (R07263, EC 4.1.3.36). Catalysed by naphthoate synthase: ODZ84_02745.
7. 1,4-Dihydroxy-2-naphthoyl-CoA => 1,4-Dihydroxy-2-naphthoate. 1,4-Dihydroxy-2-naphthoyl-CoA + H2O <=> 1,4-Dihydroxy-2-naphthoate + CoA (R07262, EC 3.1.2.28). Catalysed by 1,4-dihydroxy-2-naphthoyl-CoA hydrolase: ODZ84_07950.
8. 1,4-Dihydroxy-2-naphthoate + all-trans-Polyprenyl diphosphate => Demethylmenaquinol. all-trans-Polyprenyl diphosphate + 1,4-Dihydroxy-2-naphthoate <=> Demethylmenaquinol + Diphosphate + CO2 (R10757, EC 2.5.1.74). Catalysed by 1,4-dihydroxy-2-naphthoate polyprenyltransferase: menA (ODZ84_02740).
9. Demethylmenaquinol => Menaquinol. Demethylmenaquinol + S-Adenosyl-L-methionine <=> Menaquinol + S-Adenosyl-L-homocysteine (R09736, EC 2.1.1.163). Catalysed by demethylmenaquinone methyltransferase / 2-methoxy-6-polyprenyl-1,4-benzoquinol methylase: ubiE (ODZ84_21655).

[Thiamine biosynthesis, prokaryotes, AIR (+ DXP/tyrosine) => TMP/TPP (module M00127, partly present)]
1. Sulfur-carrier protein => Adenylyl-[sulfur-carrier protein]. Reaction R07459. No gene is listed for this step.
2. Adenylyl-[sulfur-carrier protein] => Thiocarboxy-[sulfur-carrier protein]. Reaction R07461. No gene is listed for this step.
3. New starting compound: L-Tyrosine => Iminoglycine. L-Tyrosine + S-Adenosyl-L-methionine + Reduced acceptor <=> Iminoglycine + 4-Cresol + 5'-Deoxyadenosine + L-Methionine + Acceptor (R10246, EC 4.1.99.19). Catalysed by 2-iminoacetate synthase: thiH (ODZ84_12800).
4. 1-Deoxy-D-xylulose 5-phosphate + Iminoglycine + Thiocarboxy-[sulfur-carrier protein] => 2-[(2R,5Z)-2-Carboxy-4-methylthiazol-5(2H)-ylidene]ethyl phosphate. 1-Deoxy-D-xylulose 5-phosphate + Iminoglycine + Thiocarboxy-[sulfur-carrier protein] <=> 2-[(2R,5Z)-2-Carboxy-4-methylthiazol-5(2H)-ylidene]ethyl phosphate + Sulfur-carrier protein + 2 H2O (R10247, EC 2.8.1.10). Catalysed by thiazole synthase: ODZ84_12805.
5. 2-[(2R,5Z)-2-Carboxy-4-methylthiazol-5(2H)-ylidene]ethyl phosphate => 2-(2-Carboxy-4-methylthiazol-5-yl)ethyl phosphate. Reaction R09977. No gene is listed for this step.
6. New starting compound: Aminoimidazole ribotide => 4-Amino-2-methyl-5-(phosphooxymethyl)pyrimidine. Aminoimidazole ribotide + S-Adenosyl-L-methionine <=> 4-Amino-2-methyl-5-(phosphooxymethyl)pyrimidine + 5'-Deoxyadenosine + L-Methionine + Formate + CO (R03472, EC 4.1.99.17). Catalysed by phosphomethylpyrimidine synthase: thiC (ODZ84_12825).
7. 4-Amino-2-methyl-5-(phosphooxymethyl)pyrimidine => 4-Amino-5-hydroxymethyl-2-methylpyrimidine diphosphate. ATP + 4-Amino-2-methyl-5-(phosphooxymethyl)pyrimidine <=> ADP + 4-Amino-5-hydroxymethyl-2-methylpyrimidine diphosphate (R04509, EC 2.7.4.7). Catalysed by hydroxymethylpyrimidine/phosphomethylpyrimidine kinase: ODZ84_12815.
8. 4-Amino-5-hydroxymethyl-2-methylpyrimidine diphosphate + 2-(2-Carboxy-4-methylthiazol-5-yl)ethyl phosphate => Thiamin monophosphate. 4-Amino-5-hydroxymethyl-2-methylpyrimidine diphosphate + 2-(2-Carboxy-4-methylthiazol-5-yl)ethyl phosphate <=> Thiamin monophosphate + Diphosphate + CO2 (R10712, EC 2.5.1.3). Catalysed by thiamine-phosphate pyrophosphorylase: ODZ84_12810, ODZ84_12820.
9. Thiamin monophosphate => Thiamin diphosphate. ATP + Thiamin monophosphate <=> ADP + Thiamin diphosphate (R00617, EC 2.7.4.16). Catalysed by thiamine-monophosphate kinase: thiL (ODZ84_14575).

[Pantothenate biosynthesis, valine/L-aspartate => pantothenate (module M00119, partly present)]
1. L-Valine <=> 3-Methyl-2-oxobutanoic acid. L-Valine + 2-Oxoglutarate <=> 3-Methyl-2-oxobutanoic acid + L-Glutamate (R01214, EC 2.6.1.42). Catalysed by branched-chain amino acid aminotransferase: ODZ84_00785, ODZ84_01350.
2. 3-Methyl-2-oxobutanoic acid => 2-Dehydropantoate. 5,10-Methylenetetrahydrofolate + 3-Methyl-2-oxobutanoic acid + H2O <=> Tetrahydrofolate + 2-Dehydropantoate (R01226, EC 2.1.2.11). Catalysed by 3-methyl-2-oxobutanoate hydroxymethyltransferase: panB (ODZ84_12845).
3. 2-Dehydropantoate => (R)-Pantoate. Reaction R02472. No gene is listed for this step.
4. New starting compound: L-Aspartate => beta-Alanine. L-Aspartate <=> beta-Alanine + CO2 (R00489, EC 4.1.1.11). Catalysed by aspartate 1-decarboxylase: ODZ84_09445.
5. (R)-Pantoate + beta-Alanine => Pantothenate. ATP + (R)-Pantoate + beta-Alanine <=> AMP + Diphosphate + Pantothenate (R02473, EC 6.3.2.1). Catalysed by pantoate--beta-alanine ligase: panC (ODZ84_18870).

[Further reactions]
* 2-Methoxy-6-all-trans-polyprenyl-1,4-benzoquinol => 5-Methoxy-2-methyl-3-(all-trans-polyprenyl)benzene-1,4-diol. S-Adenosyl-L-methionine + 2-Methoxy-6-all-trans-polyprenyl-1,4-benzoquinol <=> S-Adenosyl-L-homocysteine + 5-Methoxy-2-methyl-3-(all-trans-polyprenyl)benzene-1,4-diol (R09737, EC 2.1.1.201). Catalysed by demethylmenaquinone methyltransferase / 2-methoxy-6-polyprenyl-1,4-benzoquinol methylase: ubiE.
* Cob(II)yrinate a,c diamide => Adenosyl cobyrinate a,c diamide. 2 ATP + 2 Cob(II)yrinate a,c diamide + [Reduced NADPH---hemoprotein reductase] <=> 2 Triphosphate + 2 Adenosyl cobyrinate a,c diamide + [Oxidized NADPH---hemoprotein reductase] (R12184, EC 2.5.1.17). Catalysed by cob(I)alamin adenosyltransferase: ODZ84_08860.
* Dimethylbenzimidazole => N1-(5-Phospho-alpha-D-ribosyl)-5,6-dimethylbenzimidazole. Nicotinate D-ribonucleotide + Dimethylbenzimidazole <=> Nicotinate + N1-(5-Phospho-alpha-D-ribosyl)-5,6-dimethylbenzimidazole + H+ (R04148, EC 2.4.2.21). Catalysed by nicotinate-nucleotide--dimethylbenzimidazole phosphoribosyltransferase: cobT (ODZ84_20645).
* N1-(5-Phospho-alpha-D-ribosyl)-5,6-dimethylbenzimidazole => alpha-Ribazole. N1-(5-Phospho-alpha-D-ribosyl)-5,6-dimethylbenzimidazole + H2O <=> alpha-Ribazole + Orthophosphate (R04594, EC 3.1.3.73). Catalysed by alpha-ribazole phosphatase: ODZ84_20655.
* Adenosine-GDP-cobinamide + alpha-Ribazole => Cobamide coenzyme. Cobamide coenzyme + GMP <=> Adenosine-GDP-cobinamide + alpha-Ribazole (R05223, EC 2.7.8.26). Catalysed by adenosylcobinamide-GDP ribazoletransferase: ODZ84_20650.
* Coproporphyrin III => Fe-coproporphyrin III. Fe-coproporphyrin III + 2 H+ <=> Coproporphyrin III + Fe2+ (R11329, EC 4.99.1.9). Catalysed by protoporphyrin/coproporphyrin ferrochelatase: hemH.
* D-Fructose 6-phosphate => D-Mannose 6-phosphate. D-Mannose 6-phosphate <=> D-Fructose 6-phosphate (R00772, EC 5.3.1.8). Catalysed by mannose-6-phosphate isomerase: ODZ84_15245.
* UDP-glucose => UDP-glucuronate. UDP-glucose + H2O + 2 NAD+ <=> UDP-glucuronate + 2 NADH + 2 H+ (R00286, EC 1.1.1.22). Catalysed by UDPglucose 6-dehydrogenase: ODZ84_15785.
* L-Gulonate => L-Gulono-1,4-lactone. L-Gulono-1,4-lactone + H2O <=> L-Gulonate (R02933, EC 3.1.1.17). Catalysed by gluconolactonase: ODZ84_21220.
* 2-Oxo-3-hydroxy-4-phosphobutanoate <=> O-Phospho-4-hydroxy-L-threonine. O-Phospho-4-hydroxy-L-threonine + 2-Oxoglutarate <=> 2-Oxo-3-hydroxy-4-phosphobutanoate + L-Glutamate (R05085, EC 2.6.1.52). Catalysed by phosphoserine aminotransferase: serC (ODZ84_00835).
* 3-Amino-2-oxopropyl phosphate => Pyridoxine phosphate. 3-Amino-2-oxopropyl phosphate + 1-Deoxy-D-xylulose 5-phosphate <=> Pyridoxine phosphate + Orthophosphate + 2 H2O (R05838, EC 2.6.99.2). Catalysed by pyridoxine 5-phosphate synthase: ODZ84_07865.
* Pyridoxine phosphate => Pyridoxal phosphate. Pyridoxine phosphate + Oxygen <=> Hydrogen peroxide + Pyridoxal phosphate (R00278, EC 1.4.3.5). Catalysed by pyridoxamine 5'-phosphate oxidase: pdxH (ODZ84_09455).
* Thiamin monophosphate => Thiamine. Thiamin monophosphate + H2O <=> Thiamine + Orthophosphate (R02135, EC 3.1.3.1). Catalysed by alkaline phosphatase: ODZ84_06380.
* Thiamine => Thiamin diphosphate. ATP + Thiamine <=> AMP + Thiamin diphosphate (R00619, EC 2.7.6.2). Catalysed by thiamine pyrophosphokinase: ODZ84_08850.
* L-Glutamine => Carbamoyl phosphate. 2 ATP + L-Glutamine + HCO3- + H2O <=> 2 ADP + Orthophosphate + L-Glutamate + Carbamoyl phosphate (R00575, EC 6.3.5.5). Catalysed by carbamoyl-phosphate synthase large subunit: carB (ODZ84_22345); carbamoyl-phosphate synthase small subunit: ODZ84_22335.
* Carbamoyl phosphate => N-Carbamoyl-L-aspartate. Carbamoyl phosphate + L-Aspartate <=> Orthophosphate + N-Carbamoyl-L-aspartate (R01397, EC 2.1.3.2). Catalysed by aspartate carbamoyltransferase catalytic subunit: ODZ84_22330.
* N-Carbamoyl-L-aspartate => (S)-Dihydroorotate. (S)-Dihydroorotate + H2O <=> N-Carbamoyl-L-aspartate (R01993, EC 3.5.2.3). Catalysed by dihydroorotase: ODZ84_16810.
* (S)-Dihydroorotate => Orotate. (S)-Dihydroorotate + Quinone <=> Orotate + Hydroquinone (R01868, EC 1.3.5.2). Catalysed by dihydroorotate dehydrogenase: ODZ84_15105.
* Orotate + 5-Phospho-alpha-D-ribose 1-diphosphate => Orotidine 5'-phosphate. Orotidine 5'-phosphate + Diphosphate <=> Orotate + 5-Phospho-alpha-D-ribose 1-diphosphate (R01870, EC 2.4.2.10). Catalysed by uridine monophosphate synthetase: pyrF (ODZ84_10320).
* Orotidine 5'-phosphate => UMP. Orotidine 5'-phosphate <=> UMP + CO2 (R00965, EC 4.1.1.23). Catalysed by uridine monophosphate synthetase: pyrF.
* GTP => (8S)-3',8-Cyclo-7,8-dihydroguanosine 5'-triphosphate. GTP + S-Adenosyl-L-methionine + Reduced acceptor <=> (8S)-3',8-Cyclo-7,8-dihydroguanosine 5'-triphosphate + 5'-Deoxyadenosine + L-Methionine + Acceptor (R09394, EC 4.1.99.22). Catalysed by GTP 3',8-cyclase: moaA (ODZ84_06605).
* Precursor Z => Molybdopterin. Precursor Z + 2 Thiocarboxy-[sulfur-carrier protein] <=> Molybdopterin + 2 Sulfur-carrier protein (R09395, EC 2.8.1.12). Catalysed by molybdopterin synthase catalytic subunit: ODZ84_06640.
* Adenylated molybdopterin => Molybdoenzyme molybdenum cofactor. Adenylated molybdopterin + Molybdate <=> Molybdoenzyme molybdenum cofactor + AMP + H2O (R09735, EC 2.10.1.1). Catalysed by molybdopterin molybdotransferase: ODZ84_06615.
* 8-Amino-7-(carboxyamino)nonanoate => Dethiobiotin. 8-Amino-7-(carboxyamino)nonanoate + ATP <=> Dethiobiotin + ADP + Orthophosphate (R12934, EC 6.3.3.3). Catalysed by dethiobiotin synthetase: bioD.
* Tetrahydrofolate => 5,10-Methylenetetrahydrofolate. 5,10-Methylenetetrahydrofolate + Glycine + H2O <=> Tetrahydrofolate + L-Serine (R00945, EC 2.1.2.1). Catalysed by glycine hydroxymethyltransferase: ODZ84_09165.
* Chorismate => 4-Amino-4-deoxychorismate. Chorismate + L-Glutamine <=> 4-Amino-4-deoxychorismate + L-Glutamate (R01716, EC 2.6.1.85). Catalysed by para-aminobenzoate synthetase component I: ODZ84_13475.
* 4-Amino-4-deoxychorismate => 4-Aminobenzoate. 4-Amino-4-deoxychorismate <=> 4-Aminobenzoate + Pyruvate (R05553, EC 4.1.3.38). Catalysed by 4-amino-4-deoxychorismate lyase: ODZ84_13480.
* GTP => 7,8-Dihydroneopterin 3'-triphosphate. GTP + H2O <=> 7,8-Dihydroneopterin 3'-triphosphate + Formate (R00424, EC 3.5.4.16). Catalysed by GTP cyclohydrolase IA: folE.
* 7,8-Dihydroneopterin 3'-triphosphate => 6-Pyruvoyltetrahydropterin. 7,8-Dihydroneopterin 3'-triphosphate <=> 6-Pyruvoyltetrahydropterin + Triphosphate (R04286, EC 4.2.3.12). Catalysed by 6-pyruvoyltetrahydropterin/6-carboxytetrahydropterin synthase: ODZ84_09640.
* 4-Methyl-5-(2-phosphooxyethyl)thiazole + 4-Amino-5-hydroxymethyl-2-methylpyrimidine diphosphate => Thiamin monophosphate. 4-Amino-5-hydroxymethyl-2-methylpyrimidine diphosphate + 4-Methyl-5-(2-phosphooxyethyl)thiazole <=> Diphosphate + Thiamin monophosphate (R03223, EC 2.5.1.3). Catalysed by thiamine-phosphate pyrophosphorylase: ODZ84_12810, ODZ84_12820.
* NAD+ => NADP+. ATP + NAD+ <=> ADP + NADP+ (R00104, EC 2.7.1.23). Catalysed by NAD+ kinase: ODZ84_14495.
* Dihydrofolate <=> Folate. Dihydrofolate + NAD+ <=> Folate + NADH + H+ (R02235, EC 1.5.1.3). Catalysed by dihydrofolate reductase: ODZ84_17525.
* Folate => Tetrahydrofolate. Tetrahydrofolate + 2 NAD+ <=> Folate + 2 NADH + 2 H+ (R00937, EC 1.5.1.3). Catalysed by dihydrofolate reductase: ODZ84_17525.
* Tetrahydrofolate <=> THF-L-glutamate. ATP + Tetrahydrofolate + L-Glutamate <=> ADP + Orthophosphate + THF-L-glutamate (R00942, EC 6.3.2.17). Catalysed by dihydrofolate synthase / folylpolyglutamate synthase: ODZ84_14400.
* Folate => Tetrahydrofolate. Tetrahydrofolate + 2 NADP+ <=> Folate + 2 NADPH + 2 H+ (R00940, EC 1.5.1.3). Catalysed by dihydrofolate reductase: ODZ84_17525.
* Dihydrofolate <=> Folate. Dihydrofolate + NADP+ <=> Folate + NADPH + H+ (R02236, EC 1.5.1.3). Catalysed by dihydrofolate reductase: ODZ84_17525.
* UDP-glucuronate <=> UDP-D-galacturonate (R01385, EC 5.1.3.6). Catalysed by UDP-glucuronate 4-epimerase: ODZ84_13535.
* 4-Amino-5-hydroxymethyl-2-methylpyrimidine => 4-Amino-2-methyl-5-(phosphooxymethyl)pyrimidine. ATP + 4-Amino-5-hydroxymethyl-2-methylpyrimidine <=> ADP + 4-Amino-2-methyl-5-(phosphooxymethyl)pyrimidine (R03471, EC 2.7.1.49). Catalysed by hydroxymethylpyrimidine/phosphomethylpyrimidine kinase: ODZ84_12815.
* Enzyme N6-(dihydrolipoyl)lysine <=> Enzyme N6-(lipoyl)lysine. Enzyme N6-(dihydrolipoyl)lysine + NAD+ <=> Enzyme N6-(lipoyl)lysine + NADH + H+ (R07618, EC 1.8.1.4). Catalysed by dihydrolipoyl dehydrogenase: lpdA (ODZ84_03480), lpdA (ODZ84_06800).
* L-Methionine => S-Adenosyl-L-methionine. Orthophosphate + Diphosphate + S-Adenosyl-L-methionine <=> ATP + L-Methionine + H2O (R00177, EC 2.5.1.6). Catalysed by S-adenosylmethionine synthetase: metK (ODZ84_12705).
* Nicotinamide => Nicotinate. Nicotinamide + H2O <=> Nicotinate + Ammonia (R01268, EC 3.5.1.19). Catalysed by nicotinamidase/pyrazinamidase: pncA (ODZ84_02100).
* Cob(I)alamin => Cobamide coenzyme. ATP + Cob(I)alamin <=> Triphosphate + Cobamide coenzyme (R01492, EC 2.5.1.17). Catalysed by cob(I)alamin adenosyltransferase: ODZ84_08860.
* 3-(4-Hydroxyphenyl)pyruvate => Homogentisate. 3-(4-Hydroxyphenyl)pyruvate + Oxygen <=> Homogentisate + CO2 (R02521, EC 1.13.11.27). Catalysed by 4-hydroxyphenylpyruvate dioxygenase: hppD (ODZ84_19400).
* L-Cysteine => [Enzyme]-S-sulfanylcysteine. [Enzyme]-cysteine + L-Cysteine <=> [Enzyme]-S-sulfanylcysteine + L-Alanine (R07460, EC 2.8.1.7). Catalysed by cysteine desulfurase: ODZ84_06650, ODZ84_20115.
* 7,8-Dihydrobiopterin => Tetrahydrobiopterin. Tetrahydrobiopterin + NADP+ <=> 7,8-Dihydrobiopterin + NADPH + H+ (R11765, EC 1.5.1.3). Catalysed by dihydrofolate reductase: ODZ84_17525.
* THF-polyglutamate <=> THF-polyglutamate. ATP + THF-polyglutamate(n) + L-Glutamate <=> ADP + Orthophosphate + THF-polyglutamate(n+1) (R04241, EC 6.3.2.17). Catalysed by dihydrofolate synthase / folylpolyglutamate synthase: ODZ84_14400.

[Modules complete in this genome]
* Tetrahydrofolate biosynthesis, GTP => THF (M00126)
* Adenine ribonucleotide biosynthesis, IMP => ADP,ATP (M00049)
* Pyrimidine ribonucleotide biosynthesis, UMP => UDP/UTP,CDP/CTP (M00052)
* NAD biosynthesis, aspartate => quinolinate => NAD (M00115)
* Coenzyme A biosynthesis, pantothenate => CoA (M00120)
* Biotin biosynthesis, pimeloyl-ACP/CoA => biotin (M00123)
* Lipoic acid biosynthesis, plants and bacteria, octanoyl-ACP => dihydrolipoyl-E2/H (M00881)
